Metabolic pathways - Streptomyces davaonensis (part 8 of 9)
KEGG pathway sdv01100
Organism: Streptomyces davaonensis (Prokaryotes > Bacteria > Actinomycetota > Streptomyces)
Derived from the reference map by orthology, which does not show that the pathway is active here.

## Further reactions
O-Succinyl-L-homoserine <=> 2-Oxobutanoate. O-Succinyl-L-homoserine + H2O <=> 2-Oxobutanoate + Succinate + Ammonia (R00999, EC 2.5.1.48). Catalysed by cystathionine gamma-synthase: metB.
O-Succinyl-L-homoserine <=> L-Homocysteine. O-Succinyl-L-homoserine + Hydrogen sulfide <=> L-Homocysteine + Succinate (R01288, EC 2.5.1.48). Catalysed by cystathionine gamma-synthase: metB.
Indole-3-acetaldehyde <=> Indole-3-acetate. Indole-3-acetaldehyde + NAD+ + H2O <=> Indole-3-acetate + NADH + H+ (R02678, EC 1.2.1.3). Catalysed by aldehyde dehydrogenase (NAD+): dhaS, yfmT, BN159_6072, BN159_6862.
(Indol-3-yl)acetamide <=> Indole-3-acetate. (Indol-3-yl)acetamide + H2O <=> Indole-3-acetate + Ammonia (R03096, EC 3.5.1.4). Catalysed by amidase: amiA2, BN159_1462.
Phenylacetyl-CoA <=> Phenylacetic acid. Phenylacetyl-CoA + H2O <=> Phenylacetic acid + CoA (R09840, EC 3.1.2.-). Catalysed by acyl-CoA thioesterase: BN159_7590.
3-Oxoadipate <=> 2-Maleylacetate. 3-Oxoadipate + NAD+ <=> 2-Maleylacetate + NADH + H+ (R02988, EC 1.3.1.32). Catalysed by maleylacetate reductase: tfdF.
3-Oxoadipate <=> 2-Maleylacetate. 3-Oxoadipate + NADP+ <=> 2-Maleylacetate + NADPH + H+ (R02989, EC 1.3.1.32). Catalysed by maleylacetate reductase: tfdF.
L-Formylkynurenine <=> Formylanthranilate. L-Formylkynurenine + H2O <=> Formylanthranilate + L-Alanine (R03936, EC 3.7.1.3). Catalysed by kynureninase: kynU.
Anthranilate <=> L-Kynurenine. L-Kynurenine + H2O <=> Anthranilate + L-Alanine (R00987, EC 3.7.1.3). Catalysed by kynureninase: kynU.
3-Hydroxyanthranilate <=> Cinnavalininate. 2 3-Hydroxyanthranilate + 4 Oxygen <=> Cinnavalininate + 2 Superoxide + 2 Hydrogen peroxide + 2 H+ (R02670, EC 1.11.1.21, 1.11.1.6). Catalysed by catalase: katA (BN159_2105), bca (BN159_3176); catalase-peroxidase: katG.
Nicotinate D-ribonucleotide <=> Nicotinate. Nicotinate D-ribonucleotide + Diphosphate + ADP + Orthophosphate <=> Nicotinate + 5-Phospho-alpha-D-ribose 1-diphosphate + ATP + H2O + H+ (R01724, EC 6.3.4.21). Catalysed by nicotinate phosphoribosyltransferase: pncB1 (BN159_5372).
Nicotinate <=> Nicotinamide. Nicotinamide + H2O <=> Nicotinate + Ammonia (R01268, EC 3.5.1.19). Catalysed by nicotinamidase/pyrazinamidase: BN159_5371.
Nicotinate D-ribonucleotide <=> Deamino-NAD+. Deamino-NAD+ + H2O <=> AMP + Nicotinate D-ribonucleotide (R03004, EC 3.6.1.22, 3.6.1.9). Catalysed by NAD+ diphosphatase: BN159_3202; nucleoside triphosphate diphosphatase: BN159_5181.
Nicotinate D-ribonucleotide <=> Nicotinate D-ribonucleoside. Nicotinate D-ribonucleotide + H2O <=> Nicotinate D-ribonucleoside + Orthophosphate (R03346, EC 3.1.3.5). Catalysed by 5'-nucleotidase: BN159_4783; 5'-nucleotidase: nagD.
Nicotinate D-ribonucleoside <=> Nicotinate. Nicotinate D-ribonucleoside + Orthophosphate <=> Nicotinate + alpha-D-Ribose 1-phosphate + H+ (R02295, EC 2.4.2.1). Catalysed by purine-nucleoside phosphorylase: punA.
NAD+ <=> NADP+. ATP + NAD+ <=> ADP + NADP+ (R00104, EC 2.7.1.23). Catalysed by NAD+ kinase: ppnK2 (BN159_6752).
NAD+ <=> NADP+. NADPH + NAD+ <=> NADP+ + NADH (R00112, EC 1.6.1.1). Catalysed by NAD(P) transhydrogenase: sthA (BN159_0937).
NAD+ <=> Nicotinamide. NAD+ + Histone N6-acetyl-L-lysine + H2O <=> Nicotinamide + Histone-L-lysine + O-Acetyl-ADP-ribose + H+ (R10633, EC 2.3.1.286). Catalysed by NAD-dependent protein deacetylase/lipoamidase: cobB2 (BN159_1964).
NAD+ <=> Nicotinamide. NAD+ + Protein N6-acetyl-L-lysine + H2O <=> Nicotinamide + Protein lysine + O-Acetyl-ADP-ribose + H+ (R10634, EC 2.3.1.286). Catalysed by NAD-dependent protein deacetylase/lipoamidase: cobB2.
dGDP <=> dGTP. dGTP + Pyruvate <=> dGDP + Phosphoenolpyruvate (R01858, EC 2.7.1.40). Catalysed by pyruvate kinase: pyk1, pyk3.
dGDP <=> dGMP. ATP + dGMP <=> ADP + dGDP (R02090, EC 2.7.4.8). Catalysed by guanylate kinase: gmk, BN159_p70.
dCDP <=> dCMP. ATP + dCMP <=> ADP + dCDP (R01665, EC 2.7.4.25). Catalysed by CMP/dCMP kinase: cmk.
Links Enzyme N6-(lipoyl)lysine + 4-Methyl-2-oxopentanoate and [Dihydrolipoyllysine-residue (2-methylpropanoyl)transferase] S-(3-methylbutanoyl)dihydrolipoyllysine. 4-Methyl-2-oxopentanoate + Enzyme N6-(lipoyl)lysine <=> [Dihydrolipoyllysine-residue (2-methylpropanoyl)transferase] S-(3-methylbutanoyl)dihydrolipoyllysine + CO2 (R01702, EC 1.2.4.4). Catalysed by 2-oxoisovalerate dehydrogenase E1 component subunit alpha: BN159_4393, BN159_4408; 2-oxoisovalerate dehydrogenase E1 component subunit beta: pdhB1, pdhB3.
1,4-beta-D-Mannan <=> D-Mannose. 1,4-beta-D-Mannan + (n-1) H2O <=> n D-Mannose (R01332, EC 3.2.1.78). Catalysed by mannan endo-1,4-beta-mannosidase: BN159_5046.
L-Alanine <=> Pyruvate. L-Alanine + NAD+ + H2O <=> Pyruvate + Ammonia + NADH + H+ (R00396, EC 1.4.1.1). Catalysed by alanine dehydrogenase: ald (BN159_6772).
L-Alanine <=> D-Alanine (R00401, EC 5.1.1.1). Catalysed by alanine racemase: alr (BN159_3677).
Formate <=> CO2. Formate + NAD+ <=> H+ + CO2 + NADH (R00519, EC 1.17.1.9). Catalysed by formate dehydrogenase subunit gamma: BN159_0219, BN159_6891.
Formyl-CoA + Oxalate <=> Oxalyl-CoA + Formate. Formyl-CoA + Oxalate <=> Formate + Oxalyl-CoA (R07290, EC 2.8.3.16). Catalysed by formyl-CoA transferase: frc (BN159_1847).
L-Citrulline <=> L-Arginine. L-Arginine + H2O <=> L-Citrulline + Ammonia (R00552, EC 3.5.3.6). Catalysed by arginine deiminase: arcA1 (BN159_2451), arcA3 (BN159_8194).
4-Guanidinobutanamide <=> 4-Guanidinobutanoate. 4-Guanidinobutanamide + H2O <=> 4-Guanidinobutanoate + Ammonia (R03180, EC 3.5.1.4). Catalysed by amidase: amiA2, BN159_1462.
4-Guanidinobutanoate <=> 4-Aminobutanoate. L-Arginine + 4-Aminobutanoate <=> L-Ornithine + 4-Guanidinobutanoate (R01989, EC 2.1.4.1). Catalysed by glycine amidinotransferase: gatm.
D-Arginine <=> 5-Guanidino-2-oxopentanoate. D-Arginine + H2O + Oxygen <=> 5-Guanidino-2-oxopentanoate + Ammonia + Hydrogen peroxide (R02923, EC 1.4.3.3). Catalysed by D-amino-acid oxidase: aao.
Indole <=> L-Tryptophan. L-Serine + Indole <=> L-Tryptophan + H2O (R00674, EC 4.2.1.20). Catalysed by tryptophan synthase alpha chain: trpA; tryptophan synthase beta chain: trpB.
3-Dehydroshikimate <=> Shikimate. Shikimate + NAD+ <=> 3-Dehydroshikimate + NADH + H+ (R06847, EC 1.1.1.24). Catalysed by quinate/shikimate dehydrogenase (NAD+): aroE (BN159_1815).
Pyridoxal phosphate <=> Pyridoxamine phosphate. Pyridoxamine phosphate + H2O + Oxygen <=> Pyridoxal phosphate + Ammonia + Hydrogen peroxide (R00277, EC 1.4.3.5). Catalysed by pyridoxamine 5'-phosphate oxidase: pdxH, BN159_4997.
D-Gluconic acid <=> D-Glucono-1,5-lactone. D-Glucono-1,5-lactone + H2O <=> D-Gluconic acid (R01519, EC 3.1.1.17). Catalysed by gluconolactonase: BN159_0814.
D-Gluconic acid <=> 6-Phospho-D-gluconate. ATP + D-Gluconic acid <=> ADP + 6-Phospho-D-gluconate (R01737, EC 2.7.1.12). Catalysed by gluconokinase: gntK2 (BN159_6895).
2-Dehydro-3-deoxy-D-gluconate <=> (4S)-4,6-Dihydroxy-2,5-dioxohexanoate. 2-Dehydro-3-deoxy-D-gluconate + NAD+ <=> (4S)-4,6-Dihydroxy-2,5-dioxohexanoate + NADH + H+ (R01542, EC 1.1.1.127). Catalysed by 2-dehydro-3-deoxy-D-gluconate 5-dehydrogenase: kduD1 (BN159_1632), kduD3 (BN159_1651).
O-Phospho-L-serine <=> L-Cysteine. O-Phospho-L-serine + Hydrogen sulfide <=> L-Cysteine + Orthophosphate (R07274, EC 2.5.1.47). Catalysed by cysteine synthase: BN159_5865, BN159_7909, BN159_7971.
O-Phospho-L-serine <=> S-Sulfo-L-cysteine. O-Phospho-L-serine + Thiosulfate <=> S-Sulfo-L-cysteine + Orthophosphate (R12092, EC 2.8.5.1). Catalysed by S-sulfo-L-cysteine synthase (3-phospho-L-serine-dependent): cysK2 (BN159_2321).
Androstenedione <=> Androsta-1,4-diene-3,17-dione. Androstenedione + Acceptor <=> Androsta-1,4-diene-3,17-dione + Reduced acceptor (R09884, EC 1.3.99.4). Catalysed by 3-oxosteroid 1-dehydrogenase: kstD (BN159_3882).
3-Hydroxy-9,10-secoandrosta-1,3,5(10)-triene-9,17-dione <=> 3,4-Dihydroxy-9,10-secoandrosta-1,3,5(10)-triene-9,17-dione. 3-Hydroxy-9,10-secoandrosta-1,3,5(10)-triene-9,17-dione + Reduced FMN + Oxygen <=> 3,4-Dihydroxy-9,10-secoandrosta-1,3,5(10)-triene-9,17-dione + FMN + H2O (R09819, EC 1.14.14.12). Catalysed by 3-hydroxy-9,10-secoandrosta-1,3,5(10)-triene-9,17-dione monooxygenase reductase component: BN159_4985.
3-Hydroxy-5,9,17-trioxo-4,5:9,10-disecoandrosta-1(10),2-dien-4-oate <=> 3-[(3aS,4S,7aS)-7a-Methyl-1,5-dioxo-octahydro-1H-inden-4-yl]propanoate. 3-Hydroxy-5,9,17-trioxo-4,5:9,10-disecoandrosta-1(10),2-dien-4-oate + H2O <=> 3-[(3aS,4S,7aS)-7a-Methyl-1,5-dioxo-octahydro-1H-inden-4-yl]propanoate + (2Z,4Z)-2-Hydroxyhexa-2,4-dienoate (R09883, EC 3.7.1.17). Catalysed by 4,5:9,10-diseco-3-hydroxy-5,9,17-trioxoandrosta-1(10),2-diene-4-oate hydrolase: BN159_8214.
3-[(3aS,4S,7aS)-7a-Methyl-1,5-dioxo-octahydro-1H-inden-4-yl]propanoate <=> 3-[(3aS,4S,7aS)-7a-Methyl-1,5-dioxo-octahydro-1H-inden-4-yl]propanoyl-CoA. ATP + 3-[(3aS,4S,7aS)-7a-Methyl-1,5-dioxo-octahydro-1H-inden-4-yl]propanoate + CoA <=> AMP + Diphosphate + 3-[(3aS,4S,7aS)-7a-Methyl-1,5-dioxo-octahydro-1H-inden-4-yl]propanoyl-CoA (R10769, EC 6.2.1.41). Catalysed by HIP---CoA ligase: fadD16 (BN159_5012).
Thymine <=> Thymidine. Thymidine + Orthophosphate <=> Thymine + 2-Deoxy-D-ribose 1-phosphate (R01570, EC 2.4.2.4). Catalysed by thymidine phosphorylase: deoA (BN159_3505).
Thymidine <=> dTMP. ATP + Thymidine <=> ADP + dTMP (R01567, EC 2.7.1.21). Catalysed by thymidine kinase: tdk (BN159_2602).
dTTP <=> dTMP. dTTP + H2O <=> dTMP + Diphosphate (R11323, EC 3.6.1.9, 3.6.1.-). Catalysed by nucleoside triphosphate diphosphatase: BN159_5181; nucleoside triphosphate pyrophosphatase: BN159_3474.
Thymidine <=> dTMP. dTMP + H2O <=> Thymidine + Orthophosphate (R01569, EC 3.1.3.5). Catalysed by 5'-nucleotidase: BN159_4783; 5'-nucleotidase: nagD.
7,8-Diaminononanoate <=> 8-Amino-7-(carboxyamino)nonanoate. 7,8-Diaminononanoate + CO2 <=> 8-Amino-7-(carboxyamino)nonanoate (R12933, EC 6.3.3.3). Catalysed by dethiobiotin synthetase: bioD.
3-Hydroxypimeloyl-CoA <=> 3-Oxopimeloyl-CoA. 3-Hydroxypimeloyl-CoA + NAD+ <=> 3-Oxopimeloyl-CoA + NADH + H+ (R05305, EC 1.1.1.35). Catalysed by 3-hydroxyacyl-CoA dehydrogenase / enoyl-CoA hydratase / 3-hydroxybutyryl-CoA epimerase: BN159_1689.
3-Oxopimeloyl-CoA <=> Glutaryl-CoA. 3-Oxopimeloyl-CoA + CoA <=> Glutaryl-CoA + Acetyl-CoA (R05586, EC 2.3.1.16). Catalysed by acetyl-CoA acyltransferase: phaA, pcaF3, paaJ3, fadA3.
Biotin <=> Biotinyl-5'-AMP. ATP + Biotin <=> Diphosphate + Biotinyl-5'-AMP (R01074, EC 6.3.4.15). Catalysed by BirA family transcriptional regulator, biotin operon repressor / biotin---[acetyl-CoA-carboxylase] ligase: BN159_3470.
Biotinyl-5'-AMP <=> Holo-[carboxylase]. Biotinyl-5'-AMP + Apo-[carboxylase] <=> AMP + Holo-[carboxylase] (R05145, EC 6.3.4.15). Catalysed by BirA family transcriptional regulator, biotin operon repressor / biotin---[acetyl-CoA-carboxylase] ligase: BN159_3470.
Urea <=> HCO3-. Urea + 2 H2O <=> HCO3- + 2 Ammonia (R13420, EC 3.5.1.5). Catalysed by urease subunit alpha: ureC1 (BN159_2873), ureC2 (BN159_7352); urease subunit beta: BN159_7351; urease subunit gamma: BN159_7350; urease subunit gamma/beta: ureAB (BN159_2874).
HCO3- <=> CO2. HCO3- + H+ <=> CO2 + H2O (R10092, EC 4.2.1.1). Catalysed by carbonic anhydrase: BN159_0860, BN159_4130, cynT2 (BN159_5833), BN159_6349.
ADP-glucose <=> alpha-Maltose 1-phosphate. ADP-glucose + D-Glucose 1-phosphate <=> ADP + alpha-Maltose 1-phosphate (R11530, EC 2.4.1.342). Catalysed by alpha-maltose-1-phosphate synthase: BN159_1473.
alpha-Maltose 1-phosphate <=> Amylose. alpha-Maltose 1-phosphate + Amylose(n) <=> Orthophosphate + Amylose(n+2) (R09994, EC 2.4.99.16). Catalysed by starch synthase (maltosyl-transferring): pep1A (BN159_2960), pep1B (BN159_8322).
Starch <=> Dextrin. Starch <=> Dextrin + Maltose (R02112, EC 3.2.1.1). Catalysed by alpha-amylase: BN159_6199, amy (BN159_6200); maltose alpha-D-glucosyltransferase / alpha-amylase: treS1 (BN159_2961), treS3 (BN159_8321).
Maltodextrin <=> Maltose. Maltodextrin + H2O <=> Maltose (R11262, EC 3.2.1.1). Catalysed by alpha-amylase: BN159_6199, amy; maltose alpha-D-glucosyltransferase / alpha-amylase: treS1, treS3.
Maltose <=> D-Glucose. Maltose + H2O <=> 2 D-Glucose (R00028, EC 3.2.1.20). Catalysed by alpha-glucosidase: BN159_2563, BN159_4343, BN159_6198, BN159_6546, BN159_7200.
Maltose <=> alpha,alpha-Trehalose (R01557, EC 5.4.99.16). Catalysed by maltose alpha-D-glucosyltransferase / alpha-amylase: treS1, treS3.
Maltose <=> D-Glucose. Amylose + n D-Glucose <=> n Maltose (R05196, EC 2.4.1.25). Catalysed by 4-alpha-glucanotransferase: malQ.
Maltose <=> alpha-Maltose 1-phosphate. ATP + Maltose <=> ADP + alpha-Maltose 1-phosphate (R09945, EC 2.7.1.175). Catalysed by maltokinase: BN159_2962, BN159_8320.
S-Adenosyl-L-homocysteine <=> S-Inosyl-L-homocysteine. S-Adenosyl-L-homocysteine + H2O <=> S-Inosyl-L-homocysteine + Ammonia (R00193, EC 3.5.4.28). Catalysed by 5-methylthioadenosine/S-adenosylhomocysteine deaminase: BN159_6486.
4a-Hydroxytetrahydrobiopterin <=> Dihydrobiopterin. 4a-Hydroxytetrahydrobiopterin <=> Dihydrobiopterin + H2O (R04734, EC 4.2.1.96). Catalysed by 4a-hydroxytetrahydrobiopterin dehydratase: BN159_1895.
Naringenin <=> Naringenin 7-O-beta-D-glucoside. Naringenin 7-O-beta-D-glucoside + H2O <=> Naringenin + beta-D-Glucose (R13081, EC 3.2.1.21). Catalysed by beta-glucosidase: BN159_0566, BN159_2747, BN159_2867, BN159_5960, BN159_7281; beta-glucosidase: bglA1, BN159_5468, bglA3.
Tyramine <=> 4-Hydroxyphenylacetaldehyde. Tyramine + H2O + Oxygen <=> 4-Hydroxyphenylacetaldehyde + Ammonia + Hydrogen peroxide (R02382, EC 1.4.3.21). Catalysed by primary-amine oxidase: BN159_2258.
L-2,4-Diaminobutanoate <=> 1,3-Diaminopropane. L-2,4-Diaminobutanoate <=> 1,3-Diaminopropane + CO2 (R07650, EC 4.1.1.86). Catalysed by L-2,4-diaminobutyrate decarboxylase: BN159_5488, BN159_6448.
1,3-Diaminopropane <=> 3-Aminopropanal. 1,3-Diaminopropane + Oxygen + H2O <=> 3-Aminopropanal + Ammonia + Hydrogen peroxide (R03139, EC 1.4.3.21). Catalysed by primary-amine oxidase: BN159_2258.
Ectoine <=> 5-Hydroxyectoine. Ectoine + 2-Oxoglutarate + Oxygen <=> 5-Hydroxyectoine + Succinate + CO2 (R08050, EC 1.14.11.55). Catalysed by ectoine hydroxylase: ectD (BN159_6648).
(S)-4-Hydroxymandelonitrile <=> Dhurrin. Dhurrin + H2O <=> (S)-4-Hydroxymandelonitrile + beta-D-Glucose (R10035, EC 3.2.1.21). Catalysed by beta-glucosidase: BN159_0566, BN159_2747, BN159_2867, BN159_5960, BN159_7281; beta-glucosidase: bglA1, BN159_5468, bglA3.
N-Acylsphingosine <=> Glucosylceramide. Glucosylceramide + H2O <=> D-Glucose + N-Acylsphingosine (R01498, EC 3.2.1.45). Catalysed by glucosylceramidase: BN159_2868.
Galactosylceramide <=> GM4. Galactosylceramide + N-Acetylneuraminate <=> GM4 + H2O (R04018, EC 3.2.1.18). Catalysed by sialidase-1: BN159_5780, BN159_5931, BN159_6167.
Galactosylceramide <=> Sulfatide. Sulfatide + H2O <=> Galactosylceramide + Sulfate (R04856, EC 3.1.6.8). Catalysed by arylsulfatase A: BN159_1798.
Reduced FMN <=> FMN. Reduced FMN + NADP+ <=> FMN + NADPH + H+ (R05706, EC 1.5.1.38). Catalysed by FMN reductase: BN159_3949, BN159_8229.
Reduced FMN <=> Prenylated FMNH2. Dimethylallyl phosphate + Reduced FMN <=> Prenylated FMNH2 + Orthophosphate (R11225, EC 2.5.1.129). Catalysed by flavin prenyltransferase: BN159_3894.
S-(Hydroxymethyl)glutathione <=> S-Formylglutathione. S-(Hydroxymethyl)glutathione + NAD+ <=> S-Formylglutathione + NADH + H+ (R06983, EC 1.1.1.284). Catalysed by S-(hydroxymethyl)glutathione dehydrogenase / alcohol dehydrogenase: BN159_6094, BN159_6863.
D-Galacturonate <=> D-Galactaro-1,5-lactone. D-Galacturonate + NAD+ <=> D-Galactaro-1,5-lactone + NADH + H+ (R10841, EC 1.1.1.203). Catalysed by uronate dehydrogenase: BN159_6605.
Dopamine <=> 3,4-Dihydroxyphenylacetaldehyde. Dopamine + H2O + Oxygen <=> 3,4-Dihydroxyphenylacetaldehyde + Ammonia + Hydrogen peroxide (R04300, EC 1.4.3.21). Catalysed by primary-amine oxidase: BN159_2258.
5-Oxoproline <=> L-Glutamate. ATP + 5-Oxoproline + 2 H2O <=> ADP + Orthophosphate + L-Glutamate (R00251, EC 3.5.2.9). Catalysed by 5-oxoprolinase (ATP-hydrolysing): BN159_7192; 5-oxoprolinase (ATP-hydrolysing) subunit A: BN159_7181.
Propanoate <=> Propanoyl-CoA. ATP + Propanoate + CoA <=> ADP + Orthophosphate + Propanoyl-CoA (R00920, EC 6.2.1.13). Catalysed by acetate---CoA ligase (ADP-forming): BN159_4988.
Propanoate <=> Propanoyl-CoA. ATP + Propanoate + CoA <=> AMP + Diphosphate + Propanoyl-CoA (R00925, EC 6.2.1.1). Catalysed by acetyl-CoA synthetase: acs, BN159_2117, acsA.
Propanoate <=> Propanoyl phosphate. ATP + Propanoate <=> ADP + Propanoyl phosphate (R01353, EC 2.7.2.1). Catalysed by acetate kinase: ackA.
D-Tagatose 6-phosphate <=> D-Tagatose 1,6-bisphosphate. D-Tagatose 6-phosphate + ATP <=> D-Tagatose 1,6-bisphosphate + ADP (R03236, EC 2.7.1.11, 2.7.1.144). Catalysed by tagatose 6-phosphate kinase: BN159_4877; ATP-dependent phosphofructokinase / diphosphate-dependent phosphofructokinase: pfkA2, pfkA1, pfkA3.
myo-Inositol 4-phosphate <=> myo-Inositol. myo-Inositol 4-phosphate + H2O <=> myo-Inositol + Orthophosphate (R01186, EC 3.1.3.25). Catalysed by myo-inositol-1(or 4)-monophosphatase: suhB2, BN159_2595.
Glycerone <=> Glycerone phosphate. Phosphoenolpyruvate + Glycerone <=> Pyruvate + Glycerone phosphate (R01012, EC 2.7.1.121). Catalysed by phosphoenolpyruvate---glycerone phosphotransferase subunit DhaK: dhaK (BN159_8090); phosphoenolpyruvate---glycerone phosphotransferase subunit DhaL: BN159_8089; phosphoenolpyruvate---glycerone phosphotransferase subunit DhaM: BN159_8088.
Agmatine <=> N-Carbamoylputrescine. Agmatine + H2O <=> N-Carbamoylputrescine + Ammonia (R01416, EC 3.5.3.12). Catalysed by agmatine deiminase: aguA3 (BN159_2872).
4-Aminobutyraldehyde <=> 4-Aminobutanoate. 4-Aminobutyraldehyde + NADP+ + H2O <=> 4-Aminobutanoate + NADPH + H+ (R01986, EC 1.2.1.3). Catalysed by aldehyde dehydrogenase (NAD+): dhaS, yfmT, BN159_6072, BN159_6862.
4-Aminobutyraldehyde <=> 4-Aminobutanoate. 4-Aminobutyraldehyde + NAD+ + H2O <=> 4-Aminobutanoate + NADH + H+ (R02549, EC 1.2.1.3). Catalysed by aldehyde dehydrogenase (NAD+): dhaS, yfmT, BN159_6072, BN159_6862.
N-Methylputrescine <=> 1-Methylpyrrolinium. N-Methylputrescine + Oxygen + H+ <=> 1-Methylpyrrolinium + Hydrogen peroxide + Ammonia (R04027, EC 1.4.3.21). Catalysed by primary-amine oxidase: BN159_2258.
Putrescine <=> N-Acetylputrescine. Acetyl-CoA + Putrescine <=> CoA + N-Acetylputrescine (R01154, EC 2.3.1.57). Catalysed by diamine N-acetyltransferase: BN159_4873.
3,4-Dihydroxymandelaldehyde <=> 3,4-Dihydroxyphenylethyleneglycol. 3,4-Dihydroxyphenylethyleneglycol + NAD+ <=> 3,4-Dihydroxymandelaldehyde + NADH + H+ (R04880, EC 1.1.1.1). Catalysed by S-(hydroxymethyl)glutathione dehydrogenase / alcohol dehydrogenase: BN159_6094, BN159_6863; alcohol dehydrogenase, propanol-preferring: BN159_8127, adhA.
Creatinine <=> Creatine. Creatinine + H2O <=> Creatine (R01884, EC 3.5.2.10). Catalysed by creatinine amidohydrolase: BN159_1828.
Creatinine <=> N-Methylhydantoin. Creatinine + H2O <=> N-Methylhydantoin + Ammonia (R02922, EC 3.5.4.21). Catalysed by cytosine/creatinine deaminase: BN159_3759; cytosine/creatinine deaminase: BN159_3903.
L-Glutamate 5-semialdehyde <=> L-Glutamate. L-Glutamate 5-semialdehyde + NAD+ + H2O <=> L-Glutamate + NADH + H+ (R00245, EC 1.2.1.88). Catalysed by 1-pyrroline-5-carboxylate dehydrogenase: prnC.
Arabinan <=> L-Arabinose. Arabinan + H2O <=> Arabinan + L-Arabinose (R01762, EC 3.2.1.55). Catalysed by alpha-L-arabinofuranosidase: abfA1 (BN159_1620), abfA3 (BN159_5927); non-reducing end alpha-L-arabinofuranosidase: abfB3 (BN159_1639).
Lactose <=> alpha-D-Glucose + D-Galactose. Lactose + H2O <=> alpha-D-Glucose + D-Galactose (R01678, EC 3.2.1.23). Catalysed by beta-galactosidase: BN159_1497, lacZ1 (BN159_1616), lacZ3 (BN159_2179).
Raffinose <=> Sucrose. Raffinose + H2O <=> D-Galactose + Sucrose (R01103, EC 3.2.1.22). Catalysed by alpha-galactosidase: BN159_2569.
Raffinose <=> Melibiose. Raffinose + H2O <=> Melibiose + D-Fructose (R02410, EC 3.2.1.26). Catalysed by beta-fructofuranosidase: BN159_0194, BN159_8344.
Melibiose <=> D-Glucose. Melibiose + H2O <=> D-Galactose + D-Glucose (R01101, EC 3.2.1.22). Catalysed by alpha-galactosidase: BN159_2569.
Stachyose <=> D-Gal alpha 1->6D-Gal alpha 1->6D-Glucose. Stachyose + H2O <=> D-Gal alpha 1->6D-Gal alpha 1->6D-Glucose + D-Fructose (R03635, EC 3.2.1.26). Catalysed by beta-fructofuranosidase: BN159_0194, BN159_8344.
D-Gal alpha 1->6D-Gal alpha 1->6D-Glucose <=> D-Galactose. D-Gal alpha 1->6D-Gal alpha 1->6D-Glucose + H2O <=> D-Galactose + Melibiose (R05549, EC 3.2.1.22). Catalysed by alpha-galactosidase: BN159_2569.
Raffinose <=> Stachyose. Stachyose + H2O <=> Raffinose + D-Galactose (R03634, EC 3.2.1.22). Catalysed by alpha-galactosidase: BN159_2569.
sn-Glycerol 3-phosphate <=> Glycerol. sn-Glycerol 3-phosphate + H2O <=> Glycerol + Orthophosphate (R00841, EC 3.1.3.21). Catalysed by glycerol-1-phosphatase: BN159_6745.
sn-Glycerol 3-phosphate <=> Glycerone phosphate. sn-Glycerol 3-phosphate + NAD+ <=> Glycerone phosphate + NADH + H+ (R00842, EC 1.1.1.94). Catalysed by glycerol-3-phosphate dehydrogenase (NAD(P)+): gpsA (BN159_2837).
sn-Glycerol 3-phosphate <=> Glycerone phosphate. sn-Glycerol 3-phosphate + NADP+ <=> Glycerone phosphate + NADPH + H+ (R00844, EC 1.1.1.94). Catalysed by glycerol-3-phosphate dehydrogenase (NAD(P)+): gpsA.
sn-Glycerol 3-phosphate <=> Glycerol. ATP + Glycerol <=> ADP + sn-Glycerol 3-phosphate (R00847, EC 2.7.1.30). Catalysed by glycerol kinase: glpK1 (BN159_0197), glpK1 (BN159_6922), glpK2 (BN159_7194).
sn-Glycerol 3-phosphate <=> Glycerone phosphate. sn-Glycerol 3-phosphate + FAD <=> Glycerone phosphate + FADH2 (R00848, EC 1.1.5.3). Catalysed by glycerol-3-phosphate dehydrogenase: glpD2 (BN159_3646), BN159_6921.
Acylglycerone phosphate <=> O-Alkylglycerone phosphate. Acylglycerone phosphate + Long-chain alcohol <=> O-Alkylglycerone phosphate + Long-chain acid anion (R04311, EC 2.5.1.26). Catalysed by alkyldihydroxyacetonephosphate synthase: BN159_0603.
1,2-Diacyl-sn-glycerol <=> Phosphatidate. ATP + 1,2-Diacyl-sn-glycerol <=> ADP + Phosphatidate (R02240, EC 2.7.1.107). Catalysed by diacylglycerol kinase (ATP): dagK (BN159_6952).
1,2-Diacyl-sn-glycerol <=> 3-D-Glucosyl-1,2-diacylglycerol. UDP-glucose + 1,2-Diacyl-sn-glycerol <=> UDP + 3-D-Glucosyl-1,2-diacylglycerol (R02689, EC 2.4.1.336). Catalysed by 1,2-diacylglycerol 3-beta-glucosyltransferase: BN159_6422.
N-Acetyl-D-glucosamine 6-phosphate <=> D-Glucosamine 6-phosphate. N-Acetyl-D-glucosamine 6-phosphate + H2O <=> D-Glucosamine 6-phosphate + Acetate (R02059, EC 3.5.1.25). Catalysed by N-acetylglucosamine-6-phosphate deacetylase: BN159_4878.
N-Acetyl-D-glucosamine 6-phosphate <=> N-Acetylmuramic acid 6-phosphate. (R)-Lactate + N-Acetyl-D-glucosamine 6-phosphate <=> N-Acetylmuramic acid 6-phosphate + H2O (R08555, EC 4.2.1.126). Catalysed by N-acetylmuramic acid 6-phosphate etherase: murQ (BN159_4893).
cis-4-Hydroxy-D-proline <=> 1-Pyrroline-4-hydroxy-2-carboxylate. cis-4-Hydroxy-D-proline + Oxygen <=> 1-Pyrroline-4-hydroxy-2-carboxylate + Hydrogen peroxide (R04221, EC 1.4.3.3). Catalysed by D-amino-acid oxidase: aao.
1-Aminocyclopropane-1-carboxylate <=> 2-Oxobutanoate. 1-Aminocyclopropane-1-carboxylate + H2O <=> 2-Oxobutanoate + Ammonia (R00997, EC 3.5.99.7). Catalysed by 1-aminocyclopropane-1-carboxylate deaminase: BN159_3129, acdS (BN159_6597).
Phytic acid <=> D-myo-Inositol 1,2,4,5,6-pentakisphosphate. Phytic acid + H2O <=> D-myo-Inositol 1,2,4,5,6-pentakisphosphate + Orthophosphate (R03371, EC 3.1.3.8). Catalysed by 3-phytase: BN159_7413.
Lactosylceramide <=> Globotriaosylceramide. H2O + Globotriaosylceramide <=> D-Galactose + Lactosylceramide (R05961, EC 3.2.1.22). Catalysed by alpha-galactosidase: BN159_2569.
Globotriaosylceramide <=> Globoside. H2O + Globoside <=> N-Acetyl-D-galactosamine + Globotriaosylceramide (R05963, EC 3.2.1.52). Catalysed by hexosaminidase: BN159_0487, BN159_2564, BN159_3542, nahA, BN159_5484.
GM3 <=> GM2. GM2 + H2O <=> GM3 + N-Acetyl-D-galactosamine (R06004, EC 3.2.1.52). Catalysed by hexosaminidase: BN159_0487, BN159_2564, BN159_3542, nahA, BN159_5484.
Pectate <=> 4-(4-Deoxy-alpha-D-gluc-4-enuronosyl)-D-galacturonate. Pectate <=> 4-(4-Deoxy-alpha-D-gluc-4-enuronosyl)-D-galacturonate + Pectate (R02361, EC 4.2.2.2). Catalysed by pectate lyase: pel (BN159_6622), BN159_7504; pectate lyase: BN159_6628, BN159_7812.
CDP-diacylglycerol <=> Phosphatidylglycerophosphate. CDP-diacylglycerol + sn-Glycerol 3-phosphate <=> CMP + Phosphatidylglycerophosphate (R01801, EC 2.7.8.5). Catalysed by CDP-diacylglycerol---glycerol-3-phosphate 3-phosphatidyltransferase: BN159_2694, BN159_7062.
CDP-diacylglycerol + Phosphatidylglycerol <=> Cardiolipin. Phosphatidylglycerol + CDP-diacylglycerol <=> Cardiolipin + CMP (R02030, EC 2.7.8.41). Catalysed by cardiolipin synthase (CMP-forming): BN159_7205.
D-Glucose 6-phosphate <=> D-Glucose. ATP + D-Glucose <=> ADP + D-Glucose 6-phosphate (R00299, EC 2.7.1.2). Catalysed by glucokinase: BN159_2040, BN159_4879, glkA, BN159_7842.
D-Glucose 6-phosphate <=> D-Fructose 6-phosphate (R00771, EC 5.3.1.9). Catalysed by glucose-6-phosphate isomerase: pgi1, pgi2.
D-Glucose 6-phosphate <=> 1D-myo-Inositol 3-phosphate (R07324, EC 5.5.1.4). Catalysed by myo-inositol-1-phosphate synthase: BN159_1857, BN159_2538, BN159_4544.
D-Ornithine <=> 5-Amino-2-oxopentanoic acid. D-Ornithine + H2O + Oxygen <=> 5-Amino-2-oxopentanoic acid + Ammonia + Hydrogen peroxide (R02457, EC 1.4.3.3). Catalysed by D-amino-acid oxidase: aao.
D-Ornithine <=> D-Arginine. D-Arginine + H2O <=> D-Ornithine + Urea (R02458, EC 3.5.3.10). Catalysed by guanidinobutyrase / D-arginase: gbh (BN159_5509).
Lactosylceramide <=> Glucosylceramide. Lactosylceramide + H2O <=> Glucosylceramide + D-Galactose (R03355, EC 3.2.1.23). Catalysed by beta-galactosidase: BN159_1497, lacZ1, lacZ3.
Lactosylceramide sulfate <=> Gangliotriaosylceramide-II3 sulfate. Gangliotriaosylceramide-II3 sulfate + H2O <=> Lactosylceramide sulfate + N-Acetyl-D-galactosamine (R12963, EC 3.2.1.52). Catalysed by hexosaminidase: BN159_0487, BN159_2564, BN159_3542, nahA, BN159_5484.
Lactosylceramide <=> Lactosylceramide sulfate. Lactosylceramide sulfate + H2O <=> Lactosylceramide + Sulfate (R12961, EC 3.1.6.8). Catalysed by arylsulfatase A: BN159_1798.
Glutathione <=> Cys-Gly. Glutathione + H2O <=> Cys-Gly + L-Glutamate (R00494, EC 3.4.19.13). Catalysed by gamma-glutamyltranspeptidase / glutathione hydrolase: ggt1 (BN159_1978), BN159_2002, BN159_7985.
Cys-Gly <=> Glycine + L-Cysteine. Cys-Gly + H2O <=> L-Cysteine + Glycine (R00899, EC 3.4.11.1, 3.4.11.2). Catalysed by leucyl aminopeptidase: pepA (BN159_6252); aminopeptidase N: pepN1 (BN159_5637), pepN3 (BN159_5651), pepN5 (BN159_6447).
Glutathione <=> (5-L-Glutamyl)-L-amino acid. Glutathione + L-Amino acid <=> Cys-Gly + (5-L-Glutamyl)-L-amino acid (R01262, EC 2.3.2.2). Catalysed by gamma-glutamyltranspeptidase / glutathione hydrolase: ggt1, BN159_2002, BN159_7985.
R-S-Glutathione <=> R-S-Cysteinylglycine. R-S-Glutathione + H2O <=> R-S-Cysteinylglycine + L-Glutamate (R03916, EC 2.3.2.2). Catalysed by gamma-glutamyltranspeptidase / glutathione hydrolase: ggt1, BN159_2002, BN159_7985.
R-S-Cysteinylglycine <=> S-Substituted L-cysteine. R-S-Cysteinylglycine + H2O <=> S-Substituted L-cysteine + Glycine (R04951, EC 3.4.11.1, 3.4.11.2). Catalysed by leucyl aminopeptidase: pepA; aminopeptidase N: pepN1, pepN3, pepN5.
Glutathione disulfide <=> Glutathione. Hydrogen peroxide + 2 Glutathione <=> Glutathione disulfide + 2 H2O (R00274, EC 1.11.1.9). Catalysed by glutathione peroxidase: bsaA (BN159_5043).
L-Fuculose 1-phosphate <=> Glycerone phosphate. L-Fuculose 1-phosphate <=> Glycerone phosphate + (S)-Lactaldehyde (R02262, EC 4.1.2.17). Catalysed by L-fuculose-phosphate aldolase: BN159_6679.
L-Fucose <=> L-Fucono-1,5-lactone. L-Fucose + NAD+ <=> L-Fucono-1,5-lactone + NADH + H+ (R08926, EC 1.1.1.122). Catalysed by D-threo-aldose 1-dehydrogenase: BN159_1445, BN159_1634, BN159_1652.
L-Fucono-1,5-lactone <=> L-Fuconate. L-Fucono-1,5-lactone + H2O <=> L-Fuconate (R10689, EC 3.1.1.120). Catalysed by L-fucono-1,5-lactonase: BN159_1443.
Nitroalkane <=> Nitrite. Ethylnitronate + Oxygen + Reduced FMN <=> Acetaldehyde + Nitrite + FMN + H2O (R00025, EC 1.13.12.16). Catalysed by nitronate monooxygenase: BN159_5743.
4-Hydroxy-2-oxoglutarate <=> Glyoxylate. 4-Hydroxy-2-oxoglutarate <=> Pyruvate + Glyoxylate (R00470, EC 4.1.3.42). Catalysed by 2-dehydro-3-deoxyphosphogluconate aldolase / (4S)-4-hydroxy-2-oxoglutarate aldolase: eda.
L-Asparagine <=> L-Aspartate. ATP + L-Aspartate + L-Glutamine + H2O <=> AMP + Diphosphate + L-Asparagine + L-Glutamate (R00578, EC 6.3.5.4). Catalysed by asparagine synthase (glutamine-hydrolysing): BN159_0300, asnH2 (BN159_1267), BN159_6763.
ITP <=> IMP. ITP + H2O <=> IMP + Diphosphate (R00720, EC 3.6.1.66). Catalysed by XTP/dITP diphosphohydrolase: BN159_5386; nucleoside triphosphate diphosphatase: BN159_5181.
ITP <=> IDP. ATP + IDP <=> ADP + ITP (R00722, EC 2.7.4.6). Catalysed by nucleoside-diphosphate kinase: ndk.
Ethanol <=> Acetaldehyde. Ethanol + NADP+ <=> Acetaldehyde + NADPH + H+ (R00746, EC 1.1.1.2). Catalysed by alcohol dehydrogenase (NADP+): adhC2 (BN159_3455).
Ethanol <=> Acetaldehyde. Ethanol + NAD+ <=> Acetaldehyde + NADH + H+ (R00754, EC 1.1.1.1). Catalysed by S-(hydroxymethyl)glutathione dehydrogenase / alcohol dehydrogenase: BN159_6094, BN159_6863; alcohol dehydrogenase, propanol-preferring: BN159_8127, adhA.
D-Sorbitol <=> D-Fructose. D-Sorbitol + NAD+ <=> D-Fructose + NADH + H+ (R00875, EC 1.1.1.14). Catalysed by L-iditol 2-dehydrogenase: BN159_8022.
Dolichyl phosphate D-mannose <=> GDP-mannose + Dolichyl phosphate. GDP-mannose + Dolichyl phosphate <=> GDP + Dolichyl phosphate D-mannose (R01009, EC 2.4.1.83). Catalysed by dolichol-phosphate mannosyltransferase: dpm (BN159_3425), BN159_7165.
D-Ribose <=> D-Ribose 5-phosphate. ATP + D-Ribose <=> ADP + D-Ribose 5-phosphate (R01051, EC 2.7.1.15). Catalysed by ribokinase: BN159_5549, BN159_6412.
Butanal <=> Butanoyl-CoA. Butanal + CoA + NAD+ <=> Butanoyl-CoA + NADH + H+ (R01172, EC 1.2.1.10). Catalysed by acetaldehyde dehydrogenase: BN159_1389.
5-Methylcytosine <=> Thymine. 5-Methylcytosine + H2O <=> Thymine + Ammonia (R01411, EC 3.5.4.1). Catalysed by cytosine/creatinine deaminase: BN159_3759; cytosine/creatinine deaminase: BN159_3903.
1,4-beta-D-Xylan <=> D-Xylose. D-Xylose + 1,4-beta-D-Xylan <=> 1,4-beta-D-Xylan + H2O (R01433, EC 3.2.1.37). Catalysed by xylan 1,4-beta-xylosidase: xynB (BN159_2415).
D-Xylose <=> D-Xylulose (R01432, EC 5.3.1.5). Catalysed by xylose isomerase: xylA.
D-Xylose <=> Xylitol. Xylitol + Oxygen <=> D-Xylose + Hydrogen peroxide (R07152, EC 1.1.3.41). Catalysed by alditol oxidase: xyoA (BN159_2173).
Cob(I)alamin <=> Cobamide coenzyme. ATP + Cob(I)alamin <=> Triphosphate + Cobamide coenzyme (R01492, EC 2.5.1.17). Catalysed by cob(I)alamin adenosyltransferase: BN159_3031; cob(I)alamin adenosyltransferase: cobA.
Deoxycytidine <=> dCMP. dCMP + H2O <=> Deoxycytidine + Orthophosphate (R01664, EC 3.1.3.5). Catalysed by 5'-nucleotidase: BN159_4783; 5'-nucleotidase: nagD.
